Model Exported from COBRA Toolbox (hongzhonglu/yeast_GEM_multi_omics_analysis): Transport [c, ce]
Organism: Saccharomyces cerevisiae S288C
30 reactions and 6 genes.

1. (1->3)-beta-D-glucan transport
   (1->3)-beta-D-glucan (s_0001) ⇌ (1->3)-beta-D-glucan (s_0002)  (cytoplasm)

2. ATP transport, cytoplasm-cell envelope
   ATP (s_0434) ⇌ ATP (s_2856)  (cytoplasm)

3. ADP transport, cytoplasm-cell envelope
   ADP (s_0394) ⇌ ADP (s_3324)  (cytoplasm)

4. H+ transport, cytoplasm-cell envelope
   H+ (s_0794) ⇌ H+ (s_0793)  (cytoplasm)

5. H2O transport, cytoplasm-cell envelope
   H2O (s_0803) ⇌ H2O (s_3449)  (cytoplasm)
   Genes: AQY2 [YLL052C] or YLL053C or AQY1 [YPR192W]

6. phosphate transport, cytoplasm-cell envelope
   phosphate (s_1322) ⇌ phosphate (s_3536)  (cytoplasm)
   Genes: PHO87 [YCR037C] or PHO90 [YJL198W] or PHO84 [YML123C]

7. palmitate transport, cell envelope-cytoplasm
   palmitate (s_3463) ⇌ palmitate (s_1286)  (cytoplasm)

8. palmitoleate transport, cell envelope-cytoplasm
   palmitoleate (s_3451) ⇌ palmitoleate (s_1293)  (cytoplasm)

9. stearate transport, cell envelope-cytoplasm
   stearate (s_3464) ⇌ stearate (s_1449)  (cytoplasm)

10. oleate transport, cell envelope-cytoplasm
   oleate (s_3459) ⇌ oleate (s_1260)  (cytoplasm)

11. icosanoyl-CoA transport, cell envelope-cytoplasm
   icosanoyl-CoA (s_2861) ⇌ icosanoyl-CoA (s_2878)  (cytoplasm)

12. docosanoyl-CoA transport, cell envelope-cytoplasm
   docosanoyl-CoA (s_2863) ⇌ docosanoyl-CoA (s_2880)  (cytoplasm)

13. tetracosanoyl-CoA transport, cell envelope-cytoplasm
   tetracosanoyl-CoA (s_2865) ⇌ tetracosanoyl-CoA (s_1479)  (cytoplasm)

14. hexacosanoyl-CoA transport, cell envelope-cytoplasm
   hexacosanoyl-CoA (s_2867) ⇌ hexacosanoyl-CoA (s_0816)  (cytoplasm)

15. 1-phosphatidyl-1D-myo-inositol 4,5-bisphosphate (1-16:0, 2-16:1) transport, cell envelope-cytoplasm
   1-phosphatidyl-1D-myo-inositol 4,5-bisphosphate (1-16:0, 2-16:1) (s_3408) ⇌ 1-phosphatidyl-1D-myo-inositol 4,5-bisphosphate (1-16:0, 2-16:1) (s_3496)  (cytoplasm)

16. 1-phosphatidyl-1D-myo-inositol 4,5-bisphosphate (1-16:1, 2-16:1) transport, cell envelope-cytoplasm
   1-phosphatidyl-1D-myo-inositol 4,5-bisphosphate (1-16:1, 2-16:1) (s_3409) ⇌ 1-phosphatidyl-1D-myo-inositol 4,5-bisphosphate (1-16:1, 2-16:1) (s_3499)  (cytoplasm)

17. 1-phosphatidyl-1D-myo-inositol 4,5-bisphosphate (1-18:0, 2-16:1) transport, cell envelope-cytoplasm
   1-phosphatidyl-1D-myo-inositol 4,5-bisphosphate (1-18:0, 2-16:1) (s_3410) ⇌ 1-phosphatidyl-1D-myo-inositol 4,5-bisphosphate (1-18:0, 2-16:1) (s_3501)  (cytoplasm)

18. 1-phosphatidyl-1D-myo-inositol 4,5-bisphosphate (1-18:1, 2-16:1) transport, cell envelope-cytoplasm
   1-phosphatidyl-1D-myo-inositol 4,5-bisphosphate (1-18:1, 2-16:1) (s_3411) ⇌ 1-phosphatidyl-1D-myo-inositol 4,5-bisphosphate (1-18:1, 2-16:1) (s_3503)  (cytoplasm)

19. 1-phosphatidyl-1D-myo-inositol 4,5-bisphosphate (1-16:0, 2-18:1) transport, cell envelope-cytoplasm
   1-phosphatidyl-1D-myo-inositol 4,5-bisphosphate (1-16:0, 2-18:1) (s_3412) ⇌ 1-phosphatidyl-1D-myo-inositol 4,5-bisphosphate (1-16:0, 2-18:1) (s_3505)  (cytoplasm)

20. 1-phosphatidyl-1D-myo-inositol 4,5-bisphosphate (1-16:1, 2-18:1) transport, cell envelope-cytoplasm
   1-phosphatidyl-1D-myo-inositol 4,5-bisphosphate (1-16:1, 2-18:1) (s_3413) ⇌ 1-phosphatidyl-1D-myo-inositol 4,5-bisphosphate (1-16:1, 2-18:1) (s_3507)  (cytoplasm)

21. 1-phosphatidyl-1D-myo-inositol 4,5-bisphosphate (1-18:0, 2-18:1) transport, cell envelope-cytoplasm
   1-phosphatidyl-1D-myo-inositol 4,5-bisphosphate (1-18:0, 2-18:1) (s_3414) ⇌ 1-phosphatidyl-1D-myo-inositol 4,5-bisphosphate (1-18:0, 2-18:1) (s_3509)  (cytoplasm)

22. 1-phosphatidyl-1D-myo-inositol 4,5-bisphosphate (1-18:1, 2-18:1) transport, cell envelope-cytoplasm
   1-phosphatidyl-1D-myo-inositol 4,5-bisphosphate (1-18:1, 2-18:1) (s_3415) ⇌ 1-phosphatidyl-1D-myo-inositol 4,5-bisphosphate (1-18:1, 2-18:1) (s_3511)  (cytoplasm)

23. 1-phosphatidyl-1D-myo-inositol 4-phosphate (1-16:0, 2-16:1) transport, cell envelope-cytoplasm
   1-phosphatidyl-1D-myo-inositol 4-phosphate (1-16:0, 2-16:1) (s_3325) ⇌ 1-phosphatidyl-1D-myo-inositol 4-phosphate (1-16:0, 2-16:1) (s_3576)  (cytoplasm)

24. 1-phosphatidyl-1D-myo-inositol 4-phosphate (1-16:1, 2-16:1) transport, cell envelope-cytoplasm
   1-phosphatidyl-1D-myo-inositol 4-phosphate (1-16:1, 2-16:1) (s_3327) ⇌ 1-phosphatidyl-1D-myo-inositol 4-phosphate (1-16:1, 2-16:1) (s_3577)  (cytoplasm)

25. 1-phosphatidyl-1D-myo-inositol 4-phosphate (1-18:0, 2-16:1) transport, cell envelope-cytoplasm
   1-phosphatidyl-1D-myo-inositol 4-phosphate (1-18:0, 2-16:1) (s_3329) ⇌ 1-phosphatidyl-1D-myo-inositol 4-phosphate (1-18:0, 2-16:1) (s_3578)  (cytoplasm)

26. 1-phosphatidyl-1D-myo-inositol 4-phosphate (1-18:1, 2-16:1) transport, cell envelope-cytoplasm
   1-phosphatidyl-1D-myo-inositol 4-phosphate (1-18:1, 2-16:1) (s_3331) ⇌ 1-phosphatidyl-1D-myo-inositol 4-phosphate (1-18:1, 2-16:1) (s_3579)  (cytoplasm)

27. 1-phosphatidyl-1D-myo-inositol 4-phosphate (1-16:0, 2-18:1) transport, cell envelope-cytoplasm
   1-phosphatidyl-1D-myo-inositol 4-phosphate (1-16:0, 2-18:1) (s_3333) ⇌ 1-phosphatidyl-1D-myo-inositol 4-phosphate (1-16:0, 2-18:1) (s_3580)  (cytoplasm)

28. 1-phosphatidyl-1D-myo-inositol 4-phosphate (1-16:1, 2-18:1) transport, cell envelope-cytoplasm
   1-phosphatidyl-1D-myo-inositol 4-phosphate (1-16:1, 2-18:1) (s_3335) ⇌ 1-phosphatidyl-1D-myo-inositol 4-phosphate (1-16:1, 2-18:1) (s_3581)  (cytoplasm)

29. 1-phosphatidyl-1D-myo-inositol 4-phosphate (1-18:0, 2-18:1) transport, cell envelope-cytoplasm
   1-phosphatidyl-1D-myo-inositol 4-phosphate (1-18:0, 2-18:1) (s_3337) ⇌ 1-phosphatidyl-1D-myo-inositol 4-phosphate (1-18:0, 2-18:1) (s_3582)  (cytoplasm)

30. 1-phosphatidyl-1D-myo-inositol 4-phosphate (1-18:1, 2-18:1) transport, cell envelope-cytoplasm
   1-phosphatidyl-1D-myo-inositol 4-phosphate (1-18:1, 2-18:1) (s_3339) ⇌ 1-phosphatidyl-1D-myo-inositol 4-phosphate (1-18:1, 2-18:1) (s_3583)  (cytoplasm)

Genes: AQY2, YLL053C, AQY1, PHO87, PHO90, PHO84